iLB1027_lipid (pwendering/respiration_modelling): Amino acid metabolism: Tyrosine metabolism
Organism: an organism or community that the file does not name
5 reactions and 5 genes.

1. Tyrosine transamininase (TYRTA_c), EC 2.6.1.5
   2-Oxoglutarate + L-Tyrosine ⇌ L-Glutamate + 3-(4-Hydroxyphenyl)pyruvate  (cytoplasm)
   Genes: 309645
   Note: Based on homology.

2. 4-Hydroxyphenylpyruvate:oxygen oxidoreductase (34HPPOR_c), EC 1.13.11.27
   Oxygen + 3-(4-Hydroxyphenyl)pyruvate → CO2 + Homogentisate  (cytoplasm)
   Genes: 307773
   Note: Based on homology. Looks to be plastid targeted but all other proteins in the pathway are cytosolic.

3. homogentisate 1,2-dioxygenase (HGNTOR_c), EC 1.13.11.5
   Oxygen + Homogentisate → H+ + 4-Maleylacetoacetate  (cytoplasm)
   Genes: 311056
   Note: Based on homology.

4. Maleylacetoacetate isomerase (MACACI_c), EC 5.2.1.2
   4-Maleylacetoacetate → 4-Fumarylacetoacetate  (cytoplasm)
   Genes: 300098
   Note: Based on homology. Low confidence on GPR.

5. fumarylacetoacetase (FUMAC_c), EC 3.7.1.2
   H2O + 4-Fumarylacetoacetate → H+ + Fumarate + Acetoacetate  (cytoplasm)
   Genes: 301222
   Note: Based on homology. High homology to rat enzyme (e-131)